One subsystem of Path2Models BMID000000141941, a genome-scale metabolic model of Vibrio anguillarum (strain ATCC 68554 / 775): 2 reactions and 2 genes.
The model assigns no subsystems; reactions are grouped by the KEGG pathway of their KEGG reaction, so a group may be only a fragment of its pathway. Arrows are two-way because the pipeline did not curate directions.

1. R07809_c, EC 3.2.1.52
   H2O + MNXM9280 <=> N-acetyl-D-galactosamine + MNXM9325  (intracellular)
   Genes: VAA_00773 or VAA_03539

2. R07810_c, EC 3.2.1.52
   H2O + MNXM7904 <=> N-acetyl-D-galactosamine + MNXM9325  (intracellular)
   Genes: VAA_00773 or VAA_03539

Genes: VAA_00773, VAA_03539

Subsystem: Glycosaminoglycan degradation